Histidine metabolism in an organism or community that the file does not name
Subsystem of SRR9206497.asm1 (Gibbons-Lab/2021_microbiome_course_data), a genome-scale metabolic model of an organism or community that the file does not name. It holds 19 reactions and 17 genes.
The model file names no subsystems; reactions are grouped by the subsystem or pathway that their identifiers have in BiGG, VMH, KEGG or MetaCyc, so a group may be only a fragment of its pathway.

1. Allantoate amidinohydrolase  reversible, EC 3.5.3.4
   Allantoate + H2O <=> (-)-Ureidoglycolate + Urea  (cytosol)

2. N-Formyl-L-glutamate amidohydrolase, EC 3.5.1.68
   N-Formyl-L-glutamate + H2O => Formate + L-Glutamate + H+  (cytosol)

3. Histidinol-phosphate transaminase, EC 2.6.1.9
   L-Glutamate + 3-(Imidazol-4-yl)-2-oxopropyl phosphate => 2-Oxoglutarate + L-Histidinol phosphate  (cytosol)
   Genes: k141_36_81 or k141_66_15 or k141_91_19 or (k141_36_81 and k141_91_19)

4. Histidinol-phosphatase, EC 3.1.3.15
   H2O + L-Histidinol phosphate => L-Histidinol + Phosphate  (cytosol)
   Genes: k141_66_16 or k141_95_69

5. Histidinol dehydrogenase, cytosol, EC 1.1.1.23
   H2O + L-Histidinol + 2 Nicotinamide adenine dinucleotide => 3 H+ + L-Histidine + 2 Nicotinamide adenine dinucleotide - reduced  (cytosol)
   Genes: k141_66_14

6. Histidase r, EC 4.3.1.3
   L-Histidine => Ammonium + Urocanate  (cytosol)
   Genes: k141_23_9

7. Urocanase, EC 4.2.1.49
   H2O + Urocanate => 4-Imidazolone-5-propanoate  (cytosol)
   Genes: k141_23_5

8. Imidazolonepropionase, EC 3.5.2.7
   4-Imidazolone-5-propanoate + H2O => N-Formimidoyl-L-glutamate  (cytosol)
   Genes: k141_23_7

9. Formimidoyltransferase cyclodeaminase, EC 2.1.2.5, 4.3.1.4
   N-Formimidoyl-L-glutamate + 5,6,7,8-Tetrahydrofolate => 5-Formiminotetrahydrofolate + L-Glutamate  (cytosol)
   Genes: k141_23_6

10. Histidinol dehydrogenase, EC 1.1.1.23
   H2O + L-Histidinol + 2 Nicotinamide adenine dinucleotide => 3 H+ + L-Histidine + 2 Nicotinamide adenine dinucleotide - reduced  (cytosol)
   Genes: k141_66_14

11. Histidinol dehydrogenase step (Histidinal forming)
   L-Histidinol + Nicotinamide adenine dinucleotide <=> H+ + L-histidinal + Nicotinamide adenine dinucleotide - reduced  (cytosol)
   Genes: k141_66_14

12. Histidinol dehydrogenase (histidine forming)
   H2O + L-histidinal + Nicotinamide adenine dinucleotide => 2 H+ + L-Histidine + Nicotinamide adenine dinucleotide - reduced  (cytosol)
   Genes: k141_66_14

13. Phosphoribosylpyrophosphate synthetase, EC 2.7.6.1
   ATP + Alpha-D-Ribose 5-phosphate <=> AMP + H+ + 5-Phospho-alpha-D-ribose 1-diphosphate  (cytosol)
   Genes: k141_0_33 or k141_90_2

14. ATP phosphoribosyltransferase, EC 2.4.2.17
   ATP + 5-Phospho-alpha-D-ribose 1-diphosphate => Diphosphate + 1-(5-Phosphoribosyl)-ATP  (cytosol)
   Genes: k141_66_13

15. Phosphoribosyl-ATP pyrophosphatase, EC 3.6.1.31
   H2O + 1-(5-Phosphoribosyl)-ATP => H+ + Diphosphate + 1-(5-Phosphoribosyl)-AMP  (cytosol)
   Genes: k141_100_92 or k141_66_14 or k141_91_16

16. Phosphoribosyl-AMP cyclohydrolase, EC 3.5.4.19
   H2O + 1-(5-Phosphoribosyl)-AMP => 1-(5-Phosphoribosyl)-5-[(5-phosphoribosylamino)methylideneamino]imidazole-4-carboxamide  (cytosol)
   Genes: k141_66_14 or k141_91_16

17. 1-(5-phosphoribosyl)-5-[(5-phosphoribosylamino)methylideneamino)imidazole-4-carboxamide isomerase, EC 5.3.1.16
   1-(5-Phosphoribosyl)-5-[(5-phosphoribosylamino)methylideneamino]imidazole-4-carboxamide <=> 5-[(5-phospho-1-deoxyribulos-1-ylamino)methylideneamino]-1-(5-phosphoribosyl)imidazole-4-carboxamide  (cytosol)
   Genes: k141_91_17 or k141_91_18

18. Imidazole-glycerol-3-phosphate synthase, EC 2.4.2.-, 4.1.3.-
   L-Glutamine + 5-[(5-phospho-1-deoxyribulos-1-ylamino)methylideneamino]-1-(5-phosphoribosyl)imidazole-4-carboxamide => 5-Amino-1-(5-Phospho-D-ribosyl)imidazole-4-carboxamide + D-erythro-1-(Imidazol-4-yl)glycerol 3-phosphate + L-Glutamate + H+  (cytosol)
   Genes: k141_91_17 or k141_91_19 or (k141_91_17 and k141_91_19)

19. Imidazoleglycerol-phosphate dehydratase, EC 4.2.1.19
   D-erythro-1-(Imidazol-4-yl)glycerol 3-phosphate => H2O + 3-(Imidazol-4-yl)-2-oxopropyl phosphate  (cytosol)
   Genes: k141_66_16

Genes: k141_66_13, k141_23_6, k141_66_14, k141_23_9, k141_66_16, k141_95_69, k141_36_81, k141_66_15, k141_91_19, k141_91_17, k141_23_7, k141_91_16, k141_100_92, k141_91_18, k141_0_33, k141_90_2, k141_23_5